One subsystem of AGORA2 Escherichia coli KTE134, a genome-scale metabolic model of Escherichia coli KTE134, version 2.01: 21 reactions and 39 genes.

1. aspartate kinase, irreversible
   L-aspartate + ATP -> 4-Phospho-L-aspartate + ADP  (cytosol)
   Genes: 1182717.3.2623.peg or 1182717.3.438.peg or 1182717.3.523.peg

2. aspartate-semialdehyde dehydrogenase, EC 1.2.1.11
   L-Aspartate 4-semialdehyde + NADP+ + phosphate <-> 4-Phospho-L-aspartate + H+ + NADPH  (cytosol)
   Genes: 1182717.3.1094_2.peg or 1182717.3.2335_2.peg

3. choline dehydrogenase, EC 1.1.1.-, 1.1.1.1
   Choline + NAD+ -> betaine aldehyde + H+ + NADH  (cytosol)
   Genes: A1YK_RS10710 or (A1YK_RS23900 or A1YK_RS04705 or A1YK_RS10620 or WP_000135343.1 or WP_001362455.1 or A1YK_RS20520 or A1YK_RS05600 or WP_001058802.1 or WP_000645191.1)

4. betaine-aldehyde dehydrogenase, EC 1.2.1.8
   betaine aldehyde + H2O + NAD+ -> glycine betaine + 2 H+ + NADH  (cytosol)
   Genes: A1YK_RS10705

5. betaine-aldehyde dehydrogenase, EC 1.2.1.8
   betaine aldehyde + H2O + NADP+ -> glycine betaine + 2 H+ + NADPH  (cytosol)
   Genes: A1YK_RS10705

6. homoserine dehydrogenase (NADH), EC 1.1.1.3
   L-homoserine + NAD+ <-> L-Aspartate 4-semialdehyde + H+ + NADH  (cytosol)
   Genes: 1182717.3.2623_1.peg or 1182717.3.523_1.peg

7. homoserine dehydrogenase (NADPH), EC 1.1.1.3
   L-homoserine + NADP+ <-> L-Aspartate 4-semialdehyde + H+ + NADPH  (cytosol)
   Genes: 1182717.3.2623.peg or 1182717.3.523.peg

8. homoserine kinase, EC 2.7.1.39
   ATP + L-homoserine -> ADP + H+ + O-phosphonato-L-homoserine(2-)  (cytosol)
   Genes: 1182717.3.2624_6.peg

9. Threonine Synthase, EC 4.2.3.1
   H2O + O-phosphonato-L-homoserine(2-) -> phosphate + L-threonine  (cytosol)
   Genes: 1182717.3.2625.peg

10. Threonine aldolase
   L-threonine -> Acetaldehyde + Glycine  (cytosol)
   Genes: 1182717.3.3647.peg

11. glycine-cleavage complex, EC 1.4.4.2
   Glycine + H+ + Lipoylprotein -> S-Aminomethyldihydrolipoylprotein + CO2  (cytosol)
   Genes: A1YK_RS16580

12. glycine cleavage complex, EC 2.1.2.10
   S-Aminomethyldihydrolipoylprotein + 5,6,7,8-Tetrahydrofolate -> Dihydrolipolprotein + 5,10-Methylenetetrahydrofolate + Ammonium  (cytosol)
   Genes: (A1YK_RS16585 and A1YK_RS16590) or (A1YK_RS14515 or WP_001028614.1)

13. glycine-cleavage complex, EC 1.8.1.4
   Dihydrolipolprotein + NAD+ -> H+ + Lipoylprotein + NADH  (cytosol)
   Genes: A1YK_RS11835 or (A1YK_RS16585 and A1YK_RS16580) or (unknown gene and A1YK_RS16585 and unknown gene)

14. Glycine Hydroxymethyltransferase, Reversible, EC 2.1.2.1
   L-serine + 5,6,7,8-Tetrahydrofolate <-> Glycine + H2O + 5,10-Methylenetetrahydrofolate  (cytosol)
   Genes: 1182717.3.2116.peg

15. glycine C-acetyltransferase, EC 2.3.1.29
   Acetyl-CoA + Glycine <-> L-2-amino-3-oxobutanoic acid + CoA  (cytosol)
   Genes: 1182717.3.1530_5.peg or 1182717.3.861_4.peg

16. L-threonine dehydrogenase, EC 1.1.1.103
   NAD+ + L-threonine -> L-2-amino-3-oxobutanoic acid + H+ + NADH  (cytosol)
   Genes: 1182717.3.862.peg

17. L-Threonine Deaminase, EC 4.3.1.19
   L-threonine -> 2-Oxobutanoate + Ammonium  (cytosol)
   Genes: 1182717.3.1388_2.peg or 1182717.3.696_3.peg

18. O-carbamoyl-L-serine ammonia-lyase (decarboxylating; pyruvate-forming)
   H2O + H+ + O-Carbamoyl-L-serine <-> CO2 + 2 Ammonium + Pyruvate  (cytosol)
   Genes: WP_000624291.1 or WP_000626404.1

19. Phosphoserine Transaminase, EC 2.6.1.52
   3-phosphonatooxypyruvate(3-) + L-glutamate -> 2-Oxoglutarate + O-Phospho-L-serine  (cytosol)
   Genes: 1182717.3.3684_2.peg

20. Phosphoserine Phosphatase (L-Serine), EC 3.1.3.3
   H2O + O-Phospho-L-serine -> phosphate + L-serine  (cytosol)
   Genes: 1182717.3.2601_4.peg

21. d_Serine deaminase, EC 4.3.1.18
   D-serine -> Ammonium + Pyruvate  (cytosol)
   Genes: WP_000426461.1 or A1YK_RS13910

Genes: 1182717.3.1094_2.peg, 1182717.3.2335_2.peg, 1182717.3.2623.peg, 1182717.3.438.peg, 1182717.3.523.peg, A1YK_RS10705, A1YK_RS10710, A1YK_RS23900, A1YK_RS04705, A1YK_RS10620, WP_000135343.1, WP_001362455.1, A1YK_RS20520, A1YK_RS05600, WP_001058802.1, WP_000645191.1, A1YK_RS16580, A1YK_RS16585, A1YK_RS16590, A1YK_RS14515, WP_001028614.1, A1YK_RS11835, 1182717.3.2116.peg, 1182717.3.1530_5.peg, 1182717.3.861_4.peg, 1182717.3.2623_1.peg, 1182717.3.523_1.peg, 1182717.3.2624_6.peg, WP_000624291.1, WP_000626404.1, 1182717.3.3684_2.peg, 1182717.3.2601_4.peg, WP_000426461.1, A1YK_RS13910, 1182717.3.3647.peg, 1182717.3.862.peg, 1182717.3.1388_2.peg, 1182717.3.696_3.peg, 1182717.3.2625.peg

Subsystem: Glycine, serine, alanine, and threonine metabolism